all_models_refined (auz107/DS_Lab): TCA cycle;CO2 fixation
Organism: Chlamydomonas reinhardtii
5 reactions and 6 genes.

1. Aconitate hydratase, mitochondrial, EC 4.2.1.3
   Citrate ⇌ Isocitrate  (mitochondrion)
   Genes: CRv4_Au5.s1.g1822.t1

2. fumarate hydratase, EC 4.2.1.2
   Fumarate + H2O ⇌ L-Malate  (mitochondrion)
   Genes: CRv4_Au5.s1.g1374.t1 or CRv4_Au5.s6.g12484.t1

3. isocitrate dehydrogenase (NADP)
   Isocitrate + Nicotinamide adenine dinucleotide phosphate ⇌ 2-Oxoglutarate + CO2 + Nicotinamide adenine dinucleotide phosphate - reduced  (cytosol)
   Genes: CRv4_Au5.s4.g11563.t1

4. Isocitrate dehydrogenase (NADP+), reversible, EC 1.1.1.42
   Isocitrate + Nicotinamide adenine dinucleotide phosphate ⇌ 2-Oxoglutarate + CO2 + Nicotinamide adenine dinucleotide phosphate - reduced  (chloroplast)

5. succinyl-CoA ligase (ADP-forming), EC 6.2.1.5
   ATP + Coenzyme A + H+ + Succinate ⇌ ADP + Phosphate + Succinyl-CoA  (mitochondrion)
   Genes: CRv4_Au5.s17.g7113.t1 and CRv4_Au5.s3.g11021.t1